295405.11 (emmamglass/PATHGENN): Sulfur metabolism
Organism: Bacteroides fragilis YCH46
3 reactions and 4 genes.
The model file names no subsystems; reactions are grouped by the subsystem or pathway that their identifiers have in BiGG, VMH, KEGG or MetaCyc, so a group may be only a fragment of its pathway.
Gene identifiers with a prefix, such as ccai:NAS2_1288, appear to be sequence matches in KEGG and can belong to other species.

1. thiosulfate:6-decylubiquinone oxidoreductase, EC 1.8.5.2
   Decylubiquinone + 2 H2S2O3 <=> Decylubiquinol + Tetrathionate  (cytosol)
   Genes: ccai:NAS2_1288

2. 3'-Phospho-5'-Adenylyl Sulfate 3'-Phosphohydrolase, EC 3.1.3.7
   3-phosphoadenylylsulfate + H2O => APS + Phosphate  (cytosol)
   Genes: bfr:BF1665 or bfr:BF3900

3. alkanesulfonate, reduced-FMN:oxygen oxidoreductase, EC 1.14.14.5
   Alkanesulfonate + O2 + FMNH2 <=> H2O + FMN + Sulfite + RCHO  (cytosol)
   Genes: pam:PANA_1376